PRPP Biosynthesis (SMP0426907)

Organism: Escherichia coli O157:H7 str. TW14359
Category: Metabolite Pathway / Metabolic
Propagated by homology from SMP0000926

Summary
The biosynthesis of phosphoribosyl pyrophosphate begins as a product of the pentose phosphate and D-ribose 5-phosphate interaction. When catalyzed with a phosphopentomutase, the product is a ribose 1-phosphate. Ribose 1-phosphate can interact spontaneously with ATP resulting in a release of hydrogen ion, ADP and a ribose 1,5-biphosphate. Ribose 1,5-biphosphate is then phosphorylated through a ribose 1,5-bisphosphokinase resulting in the release of ADP and phosphoribosyl pyrophosphate. Phosphoribosyl pyrophosphate will then participate in the purine nucleotides de novo biosynthesis pathway. Alternatively pentose phosphate and D-ribose 5-phosphate's interaction can be phosphorylated through an ATP driven ribose-phosphate diphosphokinase resulting in a release of a hydrogen ion, an AMP and a phosphoribosyl pyrophosphate which will again participate in the purine nucleotides de novo biosynthesis pathway.